Pathway: Mismatch repair - Pseudomonas putida W619
KEGG pathway ppw03430
Organism: Pseudomonas putida W619 (Prokaryotes > Bacteria > other Gammaproteobacteria > Pseudomonas)
Genes are placed on KEGG's reference pathway by orthology. The organism may not use every step.
Class: Genetic Information Processing > Replication and repair

[Genes]
  PputW619_4050: DNA mismatch repair protein MutS [K03555]
  PputW619_4687: DNA mismatch repair protein MutL [K03572]
  PputW619_5130: UvrD/REP helicase [K03657; EC 5.6.2.4]
  PputW619_1005: Exodeoxyribonuclease I [K01141; EC 3.1.11.1]
  PputW619_4197: exodeoxyribonuclease VII, large subunit [K03601; EC 3.1.11.6]
  PputW619_0581: exodeoxyribonuclease VII, small subunit [K03602; EC 3.1.11.6]
  PputW619_4142: single-stranded-DNA-specific exonuclease RecJ [K07462; EC 3.1.-.-]
  PputW619_3292: single-strand binding protein/Primosomal replication protein n [K03111]
  PputW619_4718: single-strand binding protein [K03111]
  PputW619_4067: DNA polymerase III, alpha subunit [K02337; EC 2.7.7.7]
  PputW619_0002: DNA polymerase III, beta subunit [K02338; EC 2.7.7.7]
  PputW619_3587: DNA polymerase III, subunits gamma and tau [K02343; EC 2.7.7.7]
  PputW619_0625: DNA polymerase III, delta subunit [K02340; EC 2.7.7.7]
  PputW619_1531: DNA polymerase III, delta prime subunit [K02341; EC 2.7.7.7]
  PputW619_3466: DNA polymerase III, epsilon subunit [K02342; EC 2.7.7.7]
  PputW619_4849: Exonuclease RNase T and DNA polymerase III [K02342; EC 2.7.7.7]
  PputW619_4238: DNA-directed DNA polymerase [K02339; EC 2.7.7.7]
  PputW619_0498: DNA ligase (NAD(+)) [K01972; EC 6.5.1.2]
  PputW619_3600: DNA ligase, NAD-dependent [K01972; EC 6.5.1.2]
